One subsystem of EL (cumbof/muODE), a genome-scale metabolic model of an organism or community that the file does not name: 13 reactions and 10 genes.

1. Acetyl-CoA carbon-dioxide ligase, EC 2.1.3.15
   Acetyl-CoA + carboxybiotin → Malonyl-CoA + BIOT  (cytosol)
   Genes: CP001726_1_1980

2. Malonyl-CoA:[acyl-carrier-protein] S-malonyltransferase, EC 2.3.1.85, 2.3.1.86
   Malonyl-CoA + ACP → CoA + Malonyl-acyl-carrierprotein-  (cytosol)
   Genes: CP001726_1_1790 or CP001726_1_1815 or CP001726_1_1828 or CP001726_1_1850 or CP001726_1_1983 or CP001726_1_2874 or CP001726_1_3093

3. Octanoyl-[acyl-carrier protein]:malonyl-[acyl-carrier-protein] C-acyltransferase (decarboxylating), EC 2.3.1.85, 2.3.1.86
   H+ + Octanoyl-ACP + Malonyl-acyl-carrierprotein- → CO2 + 3-oxodecanoyl-acp + ACP  (cytosol)
   Genes: CP001726_1_1790 or CP001726_1_1815 or CP001726_1_1828 or CP001726_1_1850 or CP001726_1_1982 or CP001726_1_1983 or CP001726_1_2874 or CP001726_1_2883 or CP001726_1_3093

4. acetyl-CoA:[acyl-carrier-protein] S-acetyltransferase, EC 2.3.1.85, 2.3.1.86
   Acetyl-CoA + ACP ⇌ CoA + Acetyl-ACP  (cytosol)
   Genes: CP001726_1_1790 or CP001726_1_1815 or CP001726_1_1828 or CP001726_1_1850 or CP001726_1_1983 or CP001726_1_2874 or CP001726_1_2883 or CP001726_1_3093

5. Acyl-[acyl-carrier-protein]:malonyl-[acyl-carrier-protein] C-acyltransferase (decarboxylating), EC 2.3.1.85, 2.3.1.86
   H+ + Malonyl-acyl-carrierprotein- + Acetyl-ACP → CO2 + Acetoacetyl-ACP + ACP  (cytosol)
   Genes: CP001726_1_1790 or CP001726_1_1815 or CP001726_1_1828 or CP001726_1_1850 or CP001726_1_1982 or CP001726_1_1983 or CP001726_1_2874 or CP001726_1_2883 or CP001726_1_3093

6. Tetradecanoyl-[acyl-carrier protein]:malonyl-[acyl-carrier-protein] C-acyltransferase (decarboxylating), EC 2.3.1.85, 2.3.1.86
   H+ + Myristoyl-ACP + Malonyl-acyl-carrierprotein- → CO2 + 3-oxohexadecanoyl-acp + ACP  (cytosol)
   Genes: CP001726_1_1790 or CP001726_1_1815 or CP001726_1_1828 or CP001726_1_1850 or CP001726_1_1982 or CP001726_1_1983 or CP001726_1_2874 or CP001726_1_2883 or CP001726_1_3093

7. dodecanoyl-[acyl-carrier-protein]:malonyl-[acyl-carrier-protein] C-acyltransferase (decarboxylating), EC 2.3.1.85, 2.3.1.86
   H+ + Dodecanoyl-ACP + Malonyl-acyl-carrierprotein- → CO2 + 3-oxotetradecanoyl-acp + ACP  (cytosol)
   Genes: CP001726_1_1790 or CP001726_1_1815 or CP001726_1_1828 or CP001726_1_1850 or CP001726_1_1982 or CP001726_1_1983 or CP001726_1_2874 or CP001726_1_2883 or CP001726_1_3093

8. butyryl-[acyl-carrier protein]:malonyl-[acyl-carrier-protein] C-acyltransferase (decarboxylating), EC 2.3.1.85, 2.3.1.86
   H+ + Butyryl-ACP + Malonyl-acyl-carrierprotein- → CO2 + 3-Oxohexanoyl-[acp] + ACP  (cytosol)
   Genes: CP001726_1_1790 or CP001726_1_1815 or CP001726_1_1828 or CP001726_1_1850 or CP001726_1_1982 or CP001726_1_1983 or CP001726_1_2874 or CP001726_1_2883 or CP001726_1_3093

9. Decanoyl-[acyl-carrier protein]:malonyl-[acyl-carrier-protein] C-acyltransferase (decarboxylating), EC 2.3.1.85, 2.3.1.86
   H+ + Decanoyl-ACP + Malonyl-acyl-carrierprotein- → CO2 + 3-oxododecanoyl-acp + ACP  (cytosol)
   Genes: CP001726_1_1790 or CP001726_1_1815 or CP001726_1_1828 or CP001726_1_1850 or CP001726_1_1982 or CP001726_1_1983 or CP001726_1_2874 or CP001726_1_2883 or CP001726_1_3093

10. hexanoyl-[acyl-carrier protein]:malonyl-[acyl-carrier-protein] C-acyltransferase (decarboxylating), EC 2.3.1.85, 2.3.1.86
   H+ + Hexanoyl-ACP + Malonyl-acyl-carrierprotein- → CO2 + 3-oxooctanoyl-acp + ACP  (cytosol)
   Genes: CP001726_1_1790 or CP001726_1_1815 or CP001726_1_1828 or CP001726_1_1850 or CP001726_1_1982 or CP001726_1_1983 or CP001726_1_2874 or CP001726_1_2883 or CP001726_1_3093

11. beta-ketoacyl-ACP synthase (2), EC 2.3.1.180
   H+ + Acetyl-CoA + Malonyl-acyl-carrierprotein- → CO2 + CoA + Acetoacetyl-ACP  (cytosol)
   Genes: CP001726_1_2883

12. Acetyl-CoA:carbon-dioxide ligase (ADP-forming), EC 2.1.3.15
   Acetyl-CoA + Carboxybiotin-carboxyl-carrier protein → Malonyl-CoA + Holo-[carboxylase]  (cytosol)
   Genes: CP001726_1_1980

13. dTDP-4-amino-4,6-dideoxy-D-glucose acetyltransferase, EC 2.3.1.39
   Acetyl-CoA + dTDP-4-amino-4,6-dideoxy-D-galactose → H+ + CoA + dTDP-4-acetamido-4,6-dideoxy-D-galactose  (cytosol)

Genes: CP001726_1_1980, CP001726_1_1790, CP001726_1_1815, CP001726_1_1828, CP001726_1_1850, CP001726_1_1982, CP001726_1_1983, CP001726_1_2874, CP001726_1_2883, CP001726_1_3093

Subsystem: fatty acid biosynthesis initiation I